One subsystem of ST32125_grampos_2022gapclosed (jeremymchacon/comets_protocols), a genome-scale metabolic model of an organism or community that the file does not name: 11 reactions and 8 genes.
The model file names no subsystems; reactions are grouped by the subsystem or pathway that their identifiers have in BiGG, VMH, KEGG or MetaCyc, so a group may be only a fragment of its pathway.

reaction | equation | compartment | EC | gene rule | PMID
Acetylornithine deacetylase | N2-Acetyl-L-ornithine + H2O -> Acetate + L Ornithine | cytosol | 3.5.1.14, 3.5.1.16 | ST2767729528 | -
Ornithine carbamoyltransferase | Carbamoyl phosphate + L Ornithine <-> L-Citrulline + H+ + Phosphate | cytosol | 2.1.3.3 | ST2767723165 | -
Ornithine transaminase | 2-Oxoglutarate + L Ornithine -> L-Glutamate + L-Glutamate 5-semialdehyde | cytosol | 2.6.1.13 | ST2767726289 | -
Arginase | L-Arginine + H2O -> Urea + L Ornithine | cytosol | 3.5.3.1 | ST2767724532 | -
D alanyl aminopeptidase | D-Alanyl-D-alanine + H2O -> 2 D-Alanine | extracellular space | 3.4.13.22 | ST2767726645 | -
Dihydroxy acid dehydratase  2 3 dihydroxy 3 methylpentanoate | (R)-2,3-Dihydroxy-3-methylpentanoate -> H2O + R 2 Oxo 3 methylpentanoate | cytosol | - | - | -
Isoleucine dehydrogenase | H2O + L-Isoleucine + Nicotinamide adenine dinucleotide <-> H+ + Nicotinamide adenine dinucleotide - reduced + Ammonium + R 2 Oxo 3 methylpentanoate | cytosol | 1.4.1.20, 1.4.1.9 | ST2767727380 | -
Formimidoylglutamase | H2O + N-Formimidoyl-L-glutamate -> L-Glutamate + Formamide | cytosol | 3.5.3.8 | - | -
Gamma glutamyltransferase | Reduced glutathione + H2O <-> Cys-Gly + L-Glutamate | extracellular space | 3.4.19, 3.4.19.13 | ST2767724602 | -
Sulfinoalanine decarboxylase | L-Cysteate -> CO2 + Taurine | cytosol | 4.1.1.15, 4.1.1.29 | - | -
Tryptophanase  L cysteine | L-Cysteine + H2O -> H+ + Hydrogen sulfide + Ammonium + Pyruvate | cytosol | 4.4.1.1, 4.4.1.28, 4.4.1.8 | ST2767727206 | -

Genes: ST2767729528, ST2767724532, ST2767726645, ST2767724602, ST2767727380, ST2767723165, ST2767726289, ST2767727206

Subsystem: Amino acids and related molecules